Pathway: Polyketide sugar unit biosynthesis - Paenibacillus sp. S02
KEGG pathway pasz00523
Organism: Paenibacillus sp. S02 (Prokaryotes > Bacteria > Bacilli > Paenibacillus)
Projected from a reference pathway through KEGG orthologs, so not all of it need apply to this organism.
Only part of this genome's gene assignments is listed here.
Class: Metabolism > Metabolism of terpenoids and polyketides

## Reactions
* dTDP-glucose => dTDP-4-oxo-6-deoxy-D-glucose. dTDP-glucose <=> dTDP-4-oxo-6-deoxy-D-glucose + H2O (R06513, EC 4.2.1.46). Catalysed by dTDP-glucose 4,6-dehydratase: rffG (KAI36_04799).

## Modules complete in this genome
* dTDP-L-Rha biosynthesis, Glc-1P => dTDP-L-Rha (M00793)
